One subsystem of Path2Models BMID000000142751, a genome-scale metabolic model of Bacillus subtilis subsp. subtilis str. BSP1: 38 reactions and 46 genes.
The model assigns no subsystems; reactions are grouped by the KEGG pathway of their KEGG reaction, so a group may be only a fragment of its pathway. Arrows are two-way because the pipeline did not curate directions.

reaction | equation | compartment | EC | gene rule | PMID
UDP-glucose 4-epimerase | UDP-D-glucose(2-) <-> UDP-alpha-D-galactose | intracellular | 5.1.3.2 | A7A1_2041 | -
UDP-glucose:alpha-D-galactose-1-phosphate uridylyltransferase | alpha-D-galactose 1-phosphate(2-) + UDP-D-glucose(2-) <-> alpha-D-glucose 1-phosphate(2-) + UDP-alpha-D-galactose | intracellular | 2.7.7.12 | A7A1_2112 | -
alpha-D-Glucose 1-phosphate 1,6-phosphomutase | alpha-D-glucose 6-phosphate(2-) <-> alpha-D-glucose 1-phosphate(2-) | intracellular | 5.4.2.10, 5.4.2.2, 5.4.2.5, 5.4.2.6, 5.4.2.8 | A7A1_3796 | -
UTP:alpha-D-glucose-1-phosphate uridylyltransferase | H(+) + diphosphate(3-) + UDP-D-glucose(2-) <-> H(+) + UTP (3-) + alpha-D-glucose 1-phosphate(2-) | intracellular | 2.7.7.9 | A7A1_0706 or A7A1_1154 or A7A1_2149 | -
CTP:alpha-D-glucose-1-phosphate cytidylyltransferase | H(+) + diphosphate(3-) + CDP-D-glucose(2-) <-> H(+) + CTP(3-) + alpha-D-glucose 1-phosphate(2-) | intracellular | 2.7.7.33 | A7A1_1770 | -
ATP:alpha-D-glucose-1-phosphate adenylyltransferase | H(+) + ATP + alpha-D-glucose 1-phosphate(2-) <-> diphosphate(3-) + ADP-D-glucose | intracellular | 2.7.7.27 | A7A1_2137 or A7A1_2138 | -
UTP:alpha-D-galactose-1-phosphate uridylyltransferase | H(+) + diphosphate(3-) + UDP-alpha-D-galactose <-> H(+) + UTP (3-) + alpha-D-galactose 1-phosphate(2-) | intracellular | 2.7.7.10 | A7A1_2112 | -
ATP:D-galactose 1-phosphotransferase | H(+) + alpha-D-galactose 1-phosphate(2-) + ADP <-> ATP + D-galactopyranose | intracellular | 2.7.1.6 | A7A1_2111 | -
UDP-N-acetyl-D-glucosamine 2-epimerase | H2O + UDP-N-acetyl-alpha-D-glucosamine(2-) <-> H(+) + UDP + N-acetyl-alpha-D-mannosamine | intracellular | 3.2.1.-, 3.2.1.183, 5.1.3.14 | A7A1_1159 | -
phosphoenolpyruvate:N-acetyl-D-mannosamine C-(1-carboxyvinyl)transferase (phosphate-hydrolysing, 2-carboxy-2-oxoethyl-forming) | H2O + N-acetyl-alpha-D-mannosamine + phosphoenolpyruvate <-> N-acetylneuraminate + phosphate | intracellular | 2.5.1.56, 4.1.3.19 | A7A1_0206 | -
N-Acetyl-D-glucosamine-6-phosphate amidohydrolase | H2O + N-acetyl-D-glucosamine 6-phosphate <-> acetate + 2-ammonio-2-deoxy-D-glucopyranose 6-phosphate(1-) | intracellular | 3.5.1.25 | A7A1_2722 | -
L-glutamine:D-fructose-6-phosphate isomerase (deaminating) | L-glutamine zwitterion + beta-D-fructofuranose 6-phosphate(2-) <-> 2-ammonio-2-deoxy-D-glucopyranose 6-phosphate(1-) + L-glutamate | intracellular | 2.6.1.16 | A7A1_3291 or A7A1_3304 or A7A1_2723 or A7A1_3246 or A7A1_3762 | -
D-glucosamine-6-phosphate aminohydrolase (ketol isomerizing) | H2O + 2-ammonio-2-deoxy-D-glucopyranose 6-phosphate(1-) <-> NH4(+) + beta-D-fructofuranose 6-phosphate(2-) | intracellular | 3.5.99.6 | A7A1_2723 or A7A1_3246 or A7A1_3762 or A7A1_3291 or A7A1_3304 | -
alpha-D-Glucose 6-phosphate ketol-isomerase | beta-D-fructofuranose 6-phosphate(2-) <-> alpha-D-glucose 6-phosphate(2-) | intracellular | 5.3.1.9 | A7A1_2247 | -
Protein-N(pai)-phosphohistidine:sugar N(pai)-phosphotransferase | 2 H(+) + alpha-D-glucose 6-phosphate(2-) + Protein histidine <-> D-glucopyranose + Protein N(pi)-phospho-L-histidine | intracellular | 2.7.1.69 | A7A1_2912 | -
Protein-N(pai)-phosphohistidine:sugar N(pai)-phosphotransferase | 2 H(+) + D-mannopyranose 6-phosphate(2-) + Protein histidine <-> D-mannopyranose + Protein N(pi)-phospho-L-histidine | intracellular | 2.7.1.69 | A7A1_0345 or A7A1_0346 | -
Protein-N(pai)-phosphohistidine:sugar N(pai)-phosphotransferase | 2 H(+) + N-acetyl-beta-muramate 6-phosphate + Protein histidine <-> N-acetylmuramate + Protein N(pi)-phospho-L-histidine | intracellular | 2.7.1.69 | A7A1_2912 | -
Protein-N(pai)-phosphohistidine:sugar N(pai)-phosphotransferase | 2 H(+) + 2-ammonio-2-deoxy-D-glucopyranose 6-phosphate(1-) + Protein histidine <-> 2-ammonio-2-deoxy-D-glucopyranose + Protein N(pi)-phospho-L-histidine | intracellular | 2.7.1.69 | A7A1_1535 or A7A1_3247 | -
Protein-N(pai)-phosphohistidine:sugar N(pai)-phosphotransferase | 2 H(+) + N-acetyl-D-glucosamine 6-phosphate + Protein histidine <-> N-acetyl-D-glucosamine + Protein N(pi)-phospho-L-histidine | intracellular | 2.7.1.69 | A7A1_0643 | -
chitobiose N-acetylglucosaminohydrolase | N,N'-diacetylchitobiose + H2O <-> 2 N-acetyl-D-glucosamine | intracellular | 3.2.1.52 | A7A1_1565 | -
ATP:D-mannose 6-phosphotransferase | H(+) + D-mannopyranose 6-phosphate(2-) + ADP <-> D-mannopyranose + ATP | intracellular | 2.7.1.1, 2.7.1.7 | A7A1_0345 or A7A1_0346 | -
ATP:alpha-D-glucose 6-phosphotransferase | H(+) + alpha-D-glucose 6-phosphate(2-) + ADP <-> ATP + alpha-D-glucose | intracellular | 2.7.1.1, 2.7.1.2 | A7A1_3556 | -
Polyphosphate:D-glucose 6-phosphotransferase | an oligophosphate + alpha-D-glucose <-> an oligophosphate + alpha-D-glucose 6-phosphate(2-) | intracellular | 2.7.1.63 | A7A1_3556 | -
ATP:D-fructose 6-phosphotransferase | H(+) + ADP + beta-D-fructofuranose 6-phosphate(2-) <-> beta-D-fructofuranose + ATP | intracellular | 2.7.1.1, 2.7.1.4 | A7A1_0007 or A7A1_1390 | -
D-mannose-6-phosphate aldose-ketose-isomerase | beta-D-fructofuranose 6-phosphate(2-) <-> D-mannopyranose 6-phosphate(2-) | intracellular | 5.3.1.8 | A7A1_0034 or A7A1_1138 or A7A1_1391 | -
D-Glucosamine 1-phosphate 1,6-phosphomutase | alpha-D-glucosamine 1-phosphate(1-) <-> 2-ammonio-2-deoxy-D-glucopyranose 6-phosphate(1-) | intracellular | 5.4.2.10, 5.4.2.2 | A7A1_3305 | -
acetyl-CoA:D-glucosamine-6-phosphate N-acetyltransferase | H(+) + CoA + N-acetyl-D-glucosamine 6-phosphate <-> acetyl-CoA(4-) + 2-ammonio-2-deoxy-D-glucopyranose 6-phosphate(1-) | intracellular | 2.3.1.4 | A7A1_2722 | -
UDP-N-acetyl-D-glucosamine 2-epimerase | UDP-N-acetyl-alpha-D-glucosamine(2-) <-> UDP-N-acetyl-alpha-D-mannosamine | intracellular | 5.1.3.14 | A7A1_1159 | -
Phosphoenolpyruvate:UDP-N-acetyl-D-glucosamine 1-carboxyvinyl-transferase | UDP-N-acetyl-alpha-D-glucosamine(2-) + phosphoenolpyruvate <-> UDP-N-acetyl-3-O-(1-carboxylatovinyl)-alpha-D-glucosamine + phosphate | intracellular | 2.5.1.7 | A7A1_1035 or A7A1_2732 | -
UDP-N-acetylmuramate:NADP+ oxidoreductase | H(+) + NADH(2-) + UDP-N-acetyl-3-O-(1-carboxylatovinyl)-alpha-D-glucosamine <-> UDP-N-acetyl-alpha-D-muramate + NAD(+) | intracellular | 1.1.1.158 | A7A1_0502 | -
UDP-glucose:NAD+ 6-oxidoreductase | H2O + UDP-D-glucose(2-) + 2 NAD(+) <-> 3 H(+) + 2 NADH(2-) + UDP-alpha-D-glucuronate(3-) | intracellular | 1.1.1.22 | A7A1_1095 or A7A1_1168 or A7A1_2148 | -
UDP-N-acetylmuramate:NADP+ oxidoreductase | H(+) + UDP-N-acetyl-3-O-(1-carboxylatovinyl)-alpha-D-glucosamine + NADPH <-> NADP(+) + UDP-N-acetyl-alpha-D-muramate | intracellular | 1.1.1.158 | A7A1_0502 | -
N-acetylmuramate 6-phosphate hydro-lyase (N-acetyl-D-glucosamine 6-phosphate forming) | (R)-lactate + N-acetyl-D-glucosamine 6-phosphate <-> N-acetyl-beta-muramate 6-phosphate + H2O | intracellular | 4.2.1.126 | A7A1_1569 | -
CDPglucose 4,6-hydro-lyase | CDP-4-dehydro-6-deoxy-D-glucose(2-) + H2O <-> CDP-D-glucose(2-) | intracellular | 4.2.1.45 | A7A1_1771 | -
phosphoenolpyruvate:N-acetyl-D-mannosamine-6-phosphate C-(1-carboxyvinyl)transferase (phosphate-hydrolysing, 2-carboxy-2-oxoethyl-forming) | N-acetyl-D-mannosamine-6-phosphate + H2O + phosphoenolpyruvate <-> N-acetylneuraminate-9-phosphate + phosphate | intracellular | 2.5.1.56, 2.5.1.57 | A7A1_0206 | -
D-xylose xylohydrolase | H2O + 1,4-beta-D-Xylan <-> D-xylose + 1,4-beta-D-Xylan | intracellular | 3.2.1.37 | A7A1_3322 | -
Chitosan N-acetylglucosaminohydrolase | H2O + chitosan <-> D-glucosaminide + chitosan | intracellular | 3.2.1.132 | A7A1_0329 | -
alpha-L-arabinan arabinofuranohydrolase | H2O + Arabinan <-> L-arabinopyranose + Arabinan | intracellular | 3.2.1.55 | A7A1_0704 or A7A1_3175 or A7A1_3196 | -

Genes: A7A1_2912, A7A1_2247, A7A1_3796, A7A1_3556, A7A1_0706, A7A1_1154, A7A1_2149, A7A1_1095, A7A1_1168, A7A1_2148, A7A1_0345, A7A1_0346, A7A1_0007, A7A1_1390, A7A1_0034, A7A1_1138, A7A1_1391, A7A1_2041, A7A1_2112, A7A1_2111, A7A1_3291, A7A1_3304, A7A1_2723, A7A1_3246, A7A1_3762, A7A1_3322, A7A1_1770, A7A1_2137, A7A1_2138, A7A1_1159, A7A1_2722, A7A1_3305, A7A1_1035, A7A1_2732, A7A1_0502, A7A1_0206, A7A1_1569, A7A1_1565, A7A1_0329, A7A1_1535, A7A1_3247, A7A1_0643, A7A1_1771, A7A1_0704, A7A1_3175, A7A1_3196

Subsystem: Amino sugar and nucleotide sugar metabolism